One subsystem of GCF_001424045 (apachecolab/GEM-Generation-Pipeline), a genome-scale metabolic model of an organism or community that the file does not name: 5 reactions and 8 genes.
The model file names no subsystems; reactions are grouped by the subsystem or pathway that their identifiers have in BiGG, VMH, KEGG or MetaCyc, so a group may be only a fragment of its pathway.

1. A6PAG
   ATP + D-Galactose → ADP + D-Galactose 6-phosphate + H+  (cytosol)

2. DGAK
   Alpha D-glucose → D-Fructose  (cytosol)
   Genes: WP_062594112.1

3. D Fructose 1 phosphate D glyceraldehyde 3 phosphate lyase, EC 4.1.2.13
   D-Fructose 1-phosphate ⇌ Dihydroxyacetone phosphate + D-Glyceraldehyde  (cytosol)
   Genes: WP_062593624.1 or WP_062593826.1 or WP_062594294.1 or WP_062595798.1

4. Mannose 1 phosphate guanylyltransferase, EC 2.7.7.13
   GTP + H+ + D-Mannose 1-phosphate → GDP-D-mannose + Diphosphate  (cytosol)
   Genes: WP_062593685.1 or WP_062596305.1

5. D sorbitol dehydrogenase  D fructose producing, EC 1.1.1.14, 1.1.1.15
   NAD+ + D-Sorbitol → D-Fructose + H+ + NADH  (cytosol)
   Genes: WP_062596955.1

Subsystem: Fructose and mannose metabolism